One subsystem of 1496.6002.PATRIC.KEGGprot.bhi (csbl/cdifficile_diet_interactions), a genome-scale metabolic model of an organism or community that the file does not name: 4 reactions and 8 genes.
The model file names no subsystems; reactions are grouped by the subsystem or pathway that their identifiers have in BiGG, VMH, KEGG or MetaCyc, so a group may be only a fragment of its pathway.
Gene identifiers with a prefix, such as din:Selin_2041, appear to be sequence matches in KEGG and can belong to other species.

1. 4-Hydroxybenzoate Carboxy-Lyase (Phenol-Forming), EC 4.1.1.61
   4-Hydroxybenzoate + H+ -> Phenol + CO2  (cytosol)
   Genes: din:Selin_2041

2. 3-hydroxy-5-oxohexanoyl-CoA:acetate CoA-transferase, EC 2.8.3.-, 2.8.3.8
   3-Hydroxy-5-oxohexanoate + Acetyl-CoA <-> 3-Hydroxy-5-oxohexanoyl-CoA + Acetate  (cytosol)
   Genes: cdf:CD630_26780 or cdc:CD196_2518

3. Acylamide aminohydrolase, EC 3.5.1.4
   Benzamide + H2O -> NH3 + Benzoate  (cytosol)
   Genes: vei:Veis_0353 or fbt:D770_25305 or lagg:B0E33_10030

4. Nitrile aminohydrolase, EC 3.5.5.1
   Cyanobenzene + 2 H2O <-> NH3 + Benzoate  (cytosol)
   Genes: cdf:CD630_28420 or lrs:PX52LOC_04805

Subsystem: Aminobenzoate degradation